One subsystem of Ligilactobacillus_salivarius_MAG_01_testmultiplegenomes (TheMEMOLab/SalmonMicrobialGenomeAtlas_SMGA), a genome-scale metabolic model of Ligilactobacillus salivarius: 6 reactions and 5 genes.
The model file names no subsystems; reactions are grouped by the subsystem or pathway that their identifiers have in BiGG, VMH, KEGG or MetaCyc, so a group may be only a fragment of its pathway.

1. 3 oxo pimeloyl acp methyl ester reductase, EC 1.1.1.100
   H+ + NADPH + 3-Ketopimeloyl-ACP-methyl-esters <-> NADP+ + 3-hydroxypimeloyl-ACP-methyl-esters  (cytosol)
   Genes: Ligilactobacillus_salivarius_MAG_01__testmultiplegenomes.RAST.CDS.736

2. RXN 11481c, EC 4.2.1.59
   3-hydroxypimeloyl-ACP-methyl-esters -> H2O + Enoylpimeloyl-ACP-methyl-esters  (cytosol)
   Genes: Ligilactobacillus_salivarius_MAG_01__testmultiplegenomes.RAST.CDS.739 or Ligilactobacillus_salivarius_MAG_01__testmultiplegenomes.RAST.CDS.731

3. 3 oxo glutaryl acp methyl ester synthase
   Malonyl-[acyl-carrier protein] + Malonyl-acp-methyl-ester <-> CO2 + ACP + 3-Ketoglutaryl-ACP-methyl-ester  (cytosol)
   Genes: Ligilactobacillus_salivarius_MAG_01__testmultiplegenomes.RAST.CDS.737

4. 3 oxo glutaryl acp methyl ester reductase, EC 1.1.1.100
   H+ + NADPH + 3-Ketoglutaryl-ACP-methyl-ester <-> NADP+ + 3-Hydroxyglutaryl-ACP-methyl-ester  (cytosol)
   Genes: Ligilactobacillus_salivarius_MAG_01__testmultiplegenomes.RAST.CDS.736

5. RXN 11477c, EC 4.2.1.59
   3-Hydroxyglutaryl-ACP-methyl-ester -> H2O + Enoylglutaryl-ACP-methyl-esters  (cytosol)
   Genes: Ligilactobacillus_salivarius_MAG_01__testmultiplegenomes.RAST.CDS.739 or Ligilactobacillus_salivarius_MAG_01__testmultiplegenomes.RAST.CDS.731

6. RXN 11478c, EC 1.3.1.10
   H+ + NADPH + Enoylglutaryl-ACP-methyl-esters <-> NADP+ + Glutaryl-ACP-methyl-esters  (cytosol)
   Genes: Ligilactobacillus_salivarius_MAG_01__testmultiplegenomes.RAST.CDS.743

Subsystem: biotin biosynthesis I